Path2Models BMID000000142335: Fluorobenzoate degradation
Organism: Mycobacterium tuberculosis 7199-99
2 reactions and 2 genes.
The model assigns no subsystems; reactions are grouped by the KEGG pathway of their KEGG reaction, so a group may be only a fragment of its pathway. Arrows are two-way because the pipeline did not curate directions.

1. 4-fluoromuconolactone lactonohydrolase (MNXR60665_i), EC 3.1.1.45
   H2O + 4-Fluoromuconolactone ⇌ 2 H(+) + maleylacetate + fluoride  (intracellular)
   Genes: MT7199_2085 or MT7199_2798
   KEGG R08121

2. 5-fluoromuconolactone lactonohydrolase (MNXR60664_i), EC 3.1.1.45
   H2O + 5-Fluoromuconolactone ⇌ 2 H(+) + maleylacetate + fluoride  (intracellular)
   Genes: MT7199_2085 or MT7199_2798
   KEGG R08120

Genes: MT7199_2085, MT7199_2798